One subsystem of Path2Models BMID000000140915, a genome-scale metabolic model of Bacillus coagulans (strain 2-6): 4 reactions and 5 genes.
The model assigns no subsystems; reactions are grouped by the KEGG pathway of their KEGG reaction, so a group may be only a fragment of its pathway. Arrows are two-way because the pipeline did not curate directions.

- D-xylulose 5-phosphate(2-) ⇌ L-ribulose 5-phosphate(2-) in the intracellular. L-ribulose-5-phosphate 4-epimerase (EC 5.1.3.4), encoded by BCO26_2128 or MetaCyc_GHC1_2174_MONOMER.
- H2O + NADP(+) + 2,5-dioxopentanoate ⇌ 2 H(+) + 2-oxoglutarate + NADPH in the intracellular. 2,5-dioxopentanoate:NADP+ 5-oxidoreductase (EC 1.2.1.-, 1.2.1.26, 1.2.1.3), encoded by BCO26_2141.
- H2O + UDP-D-glucose(2-) + 2 NAD(+) ⇌ 3 H(+) + 2 NADH(2-) + UDP-alpha-D-glucuronate(3-) in the intracellular. UDP-glucose:NAD+ 6-oxidoreductase (EC 1.1.1.22), encoded by BCO26_0354 or BCO26_0360.
- 3 H(+) + NADH(2-) + D-glucarate ⇌ D-glucurono-6,3-lactone + 2 H2O + NAD(+) in the intracellular. D-Glucuronolactone:NAD+ oxidoreductase (EC 1.2.1.3), encoded by BCO26_2141.

Subsystem: Ascorbate and aldarate metabolism